One subsystem of SRR9206504.asm1 (Gibbons-Lab/2021_microbiome_course_data), a genome-scale metabolic model of an organism or community that the file does not name: 8 reactions and 7 genes.
The model file names no subsystems; reactions are grouped by the subsystem or pathway that their identifiers have in BiGG, VMH, KEGG or MetaCyc, so a group may be only a fragment of its pathway.

1. Acetolactate synthase, EC 2.2.1.6
   H+ + Pyruvate + Thiamine diphosphate → CO2 + Hydroxy ethyl Thiamin diphosphate  (cytosol)
   Genes: k141_25_32

2. FADH2 dehydrogenase (menaquinone 7 as acceptor)
   FADH2 + Menaquinone 7 → FAD + Menaquinol 7  (cytosol)
   Genes: k141_5_52

3. Isocitrate:NADP+ oxidoreductase (decarboxylating)
   Isocitrate + NADP+ ⇌ H+ + NADPH + Oxalosuccinate  (cytosol)
   Genes: k141_33_136

4. Oxalosuccinate carboxy-lyase (2-oxoglutarate-forming)
   H+ + Oxalosuccinate → 2-Oxoglutarate + CO2  (cytosol)
   Genes: k141_33_136

5. Phosphofructokinase (s7p)
   ATP + Sedoheptulose 7-phosphate → ADP + Sedoheptulose 1,7-bisphosphate + H+  (cytosol)
   Genes: k141_33_128

6. Pyruvate:menaquinone oxidoreductase
   H2O + Menaquinone 7 + Pyruvate → Acetate + CO2 + Menaquinol 7  (cytosol)
   Genes: k141_44_61

7. Acetyl-CoA synthetase
   Acetate + ATP + CoA → Acetyl-CoA + AMP + Diphosphate  (cytosol)
   Genes: k141_29_88

8. Succinate dehydrogenase dehydrogenase (menaquinone 8 as acceptor)
   FAD + 2 H+ + Menaquinone 7 + Succinate → FADH2 + Fumarate + Menaquinol 7  (cytosol)
   Genes: k141_11_202

Subsystem: Energy Production and Conversion